glyoxylate cycle in an organism or community that the file does not name
Subsystem of B_producta (DriesClose/Validation-PaRMMoSaHN), a genome-scale metabolic model of an organism or community that the file does not name. It holds 8 reactions and 2 genes.

reaction | equation | compartment | EC | gene rule | PMID
rxn00256_c0: acetyl-CoA:oxaloacetate C-acetyltransferase (thioester-hydrolysing) | H2O + Acetyl-CoA + Oxaloacetate => H+ + CoA + Citrate | cytosol | 2.3.3.3, 2.3.3.16, 2.3.3.1, 4.1.3.7 | OCPOBL_08480 | -
rxn00973_c0: citrate hydroxymutase | Citrate <=> Isocitrate | cytosol | 4.2.1.3, 4.2.1.4 | OCPOBL_16570 | -
rxn01388_c0: isocitrate hydro-lyase (cis-aconitate-forming) | Isocitrate <=> H2O + cis-Aconitate | cytosol | 4.2.1.3, 4.2.1.4 | OCPOBL_16570 | -
rxn00974_c0: citrate hydro-lyase (cis-aconitate-forming) | Citrate <=> H2O + cis-Aconitate | cytosol | 4.2.1.3, 4.2.1.4 | OCPOBL_16570 | -
rxn15280_c0: isocitrate hydro-lyase (cis-aconitate-forming) | D-threo-Isocitric acid <=> H2O + cis-Aconitate | cytosol | 4.2.1.3, 4.2.1.4 | OCPOBL_16570 | -
rxn15281_c0: isocitrate hydro-lyase (cis-aconitate-forming) | D-erythro-Isocitric acid <=> H2O + cis-Aconitate | cytosol | 4.2.1.3, 4.2.1.4 | OCPOBL_16570 | -
rxn15171_c0: citrate hydroxymutase | Citrate <=> D-threo-Isocitric acid | cytosol | 4.2.1.3, 4.2.1.4 | OCPOBL_16570 | -
rxn15172_c0: citrate hydroxymutase | Citrate <=> D-erythro-Isocitric acid | cytosol | 4.2.1.3, 4.2.1.4 | OCPOBL_16570 | -

Genes: OCPOBL_08480, OCPOBL_16570